guadinomine B biosynthesis in an organism or community that the file does not name
Subsystem of output_orthofinder_from_IAI1 (PaulineGHG/aucomana), a genome-scale metabolic model of an organism or community that the file does not name. It holds 3 reactions and 5 genes.

1. carbamoyl phosphate synthetase small subunit, glutamine amidotransferase
   hydrogencarbonate + ATP → carboxyphosphate + ADP  (cytosol)
   Genes: (LF82_0265) or (LF82_0266)

2. carbamoyl phosphate synthetase small subunit, glutamine amidotransferase
   carboxyphosphate + ammonium → carbamate + phosphate + 2 H+  (cytosol)
   Genes: (LF82_0265) or (LF82_0266)

3. putative carbamate kinase
   carbamate + ATP ⇌ carbamoyl phosphate + ADP  (cytosol)
   Genes: (LF82_3644) or (LF82_2518) or (LF82_0266) or (LF82_2569) or (LF82_0265)